EMBL GEMs Clostridium cocleatum DSM 1551: Folate biosynthesis
Organism: Clostridium cocleatum DSM 1551
3 reactions.
The model file names no subsystems; reactions are grouped by the subsystem or pathway that their identifiers have in BiGG, VMH, KEGG or MetaCyc, so a group may be only a fragment of its pathway.

reaction | equation | compartment | EC | gene rule | PMID
Dihydroneopterin aldolase | Dihydroneopterin => Glycolaldehyde + 2 Amino 4 hydroxy 6 hydroxymethyl 7 8 dihydropteridine | cytosol | - | - | -
Dihydropteroate synthase | 4-Aminobenzoate + 2 Amino 4 hydroxy 6 hydroxymethyl 7 8 dihydropteridine => Dihydropteroate + H2O | cytosol | - | - | -
PABB | Chorismate + Ammonium => 4-amino-4-deoxychorismate + H2O | cytosol | 2.6.1.85 | - | -